Ether lipid metabolism in Homo sapiens
Subsystem of blankName (saracardoso/Metabolic_Models), a genome-scale metabolic model of Homo sapiens. It holds 8 reactions and 40 genes.

- 2-acyl-1-alkyl-sn-glycero-3-phosphate + H2O => 1-alkyl-2-acylglycerol + Pi in the cytosol. MAR07598 (EC 3.1.3.4), encoded by PLPP1 or LPIN2 or PLPPR2 or PLPPR4 or PLPPR3 or LPIN3 or LPIN1 or PLPP2 or PLPP5 or PLPP3 or PLPP4.
- 1-alkyl-2-acylglycerol + CDP-choline => 1-radyl-2-acyl-sn-glycero-3-phosphocholine + CMP + H+ in the cytosol. MAR07600 (EC 2.7.8.2), encoded by CHPT1 or CEPT1.
- 1-radyl-2-acyl-sn-glycero-3-phosphocholine + H2O => 1-organyl-2-lyso-sn-glycero-3-phosphocholine + H+ + fatty acid pool in the cytosol. MAR07615 (EC 3.1.1.4), encoded by PLA2G10 or PLA2G3 or PLA2G4C or PLA2G4A or PLA2G2D or PLA2G12A or PLA2G5 or PLA2G12B or PLA2G2F or PLA2G4D or PLB1 or PLA2G4F or JMJD7-PLA2G4B or PLA2G1B or PLAAT3 or PLA2G6 or PLA2G2C or PLA2G4E or PLA2G2A or PLA2G2E or PLA2G4B. Closed in the default model.
- 1-organyl-2-lyso-sn-glycero-3-phosphocholine + acyl-CoA pool => 1-radyl-2-acyl-sn-glycero-3-phosphocholine + CoA in the cytosol. MAR07614 (EC 2.3.1.23), encoded by LPCAT2 or LPCAT3 or LPCAT1 or LPCAT4. Closed in the default model.
- 1-alkyl-2-acetyl-sn-glycerol + CDP-choline <=> 2-acetyl-1-alkyl-sn-glycero-3-phosphocholine + CMP + H+ in the cytosol. MAR07610 (EC 2.7.8.2), encoded by CHPT1 or CEPT1.
- 2 H+ + 2 NADPH + acyl-CoA pool => CoA + 2 NADP+ + Hydroxy Alkyl Chain in the peroxisome. fatty acyl-CoA reduction, encoded by FAR2 or FAR1.
- 1-(1-alkenyl)-sn-glycero-3-phosphoethanolamine + acyl-CoA pool => CoA + O-1-alk-1-enyl-2-acyl-sn-glycero-3-phosphoethanolamine in the cytosol. MAR07602 (EC 2.3.1.23), encoded by LPCAT2 or LPCAT3 or LPCAT1 or LPCAT4. Closed in the default model.
- H2O + O-1-alk-1-enyl-2-acyl-sn-glycero-3-phosphoethanolamine => 1-(1-alkenyl)-sn-glycero-3-phosphoethanolamine + H+ + fatty acid pool in the cytosol. MAR07603 (EC 3.1.1.4), encoded by PLA2G10 or PLA2G3 or PLA2G4C or PLA2G4A or PLA2G2D or PLA2G12A or PLA2G5 or PLA2G12B or PLA2G2F or PLA2G4D or PLB1 or PLA2G4F or JMJD7-PLA2G4B or PLA2G1B or PLAAT3 or PLA2G6 or PLA2G2C or PLA2G4E or PLA2G2A or PLA2G2E or PLA2G4B. Closed in the default model.